# Carbon metabolism - Legionella pneumophila Paris (serogroup 1)
KEGG pathway lpp01200
Organism: Legionella pneumophila Paris (serogroup 1) (Prokaryotes > Bacteria > other Gammaproteobacteria > Legionella)
The steps and any description are KEGG's general ones. This genome's genes are matched to them by orthology.
Class: Pathway map

Glycolysis (Embden-Meyerhof pathway), glucose => pyruvate (module M00001, complete in this genome):
1. alpha-D-Glucose => alpha-D-Glucose 6-phosphate. ATP + alpha-D-Glucose <=> ADP + alpha-D-Glucose 6-phosphate (R01786, EC 2.7.1.2). Catalysed by glucokinase: glk (lpp0486).
2. alpha-D-Glucose 6-phosphate <=> D-Fructose 6-phosphate (R13199, EC 5.3.1.9). Catalysed by glucose-6-phosphate isomerase: gpi (lpp0825).
3. D-Fructose 6-phosphate => D-Fructose 1,6-bisphosphate. ATP + D-Fructose 6-phosphate <=> ADP + D-Fructose 1,6-bisphosphate (R00756, EC 2.7.1.11). Catalysed by ATP-dependent phosphofructokinase / diphosphate-dependent phosphofructokinase: pfp (lpp1888).
4. D-Fructose 1,6-bisphosphate <=> Glycerone phosphate + D-Glyceraldehyde 3-phosphate (R01068, EC 4.1.2.13). Catalysed by fructose-bisphosphate aldolase, class I: lpp0535.
5. Glycerone phosphate <=> D-Glyceraldehyde 3-phosphate. D-Glyceraldehyde 3-phosphate <=> Glycerone phosphate (R01015, EC 5.3.1.1). Catalysed by triosephosphate isomerase (TIM): tpi (lpp2838).
6. D-Glyceraldehyde 3-phosphate <=> 3-Phospho-D-glyceroyl phosphate. D-Glyceraldehyde 3-phosphate + Orthophosphate + NAD+ <=> 3-Phospho-D-glyceroyl phosphate + NADH + H+ (R01061, EC 1.2.1.12). Catalysed by glyceraldehyde 3-phosphate dehydrogenase (phosphorylating): gap (lpp0153).
7. 3-Phospho-D-glyceroyl phosphate <=> 3-Phospho-D-glycerate. ATP + 3-Phospho-D-glycerate <=> ADP + 3-Phospho-D-glyceroyl phosphate (R01512, EC 2.7.2.3). Catalysed by phosphoglycerate kinase: pgk (lpp0152).
8. 3-Phospho-D-glycerate <=> 2-Phospho-D-glycerate. 2-Phospho-D-glycerate <=> 3-Phospho-D-glycerate (R01518, EC 5.4.2.12). Catalysed by 2,3-bisphosphoglycerate-independent phosphoglycerate mutase: gpmI (lpp0563).
9. 2-Phospho-D-glycerate <=> Phosphoenolpyruvate. 2-Phospho-D-glycerate <=> Phosphoenolpyruvate + H2O (R00658, EC 4.2.1.11). Catalysed by enolase 1/2/3: eno (lpp2020).
10. Phosphoenolpyruvate => Pyruvate. ATP + Pyruvate <=> ADP + Phosphoenolpyruvate (R00200, EC 2.7.1.40). Catalysed by pyruvate kinase: lpp0151.

Citrate cycle (TCA cycle, Krebs cycle) (module M00009, complete in this genome):
1. Acetyl-CoA + Oxaloacetate <=> Citrate. Citrate + CoA <=> Acetyl-CoA + H2O + Oxaloacetate (R00351, EC 2.3.3.1, 2.3.3.5). Catalysed by citrate synthase: gltA (lpp1370); 2-methylcitrate synthase: prpC (lpp1487).
2. Citrate => Isocitrate. Citrate <=> cis-Aconitate + H2O (R01325, EC 4.2.1.3). Catalysed by aconitate hydratase: acnA (lpp1659). Then: Isocitrate <=> cis-Aconitate + H2O (R01900, EC 4.2.1.3). Catalysed by aconitate hydratase: acnA. Alternatively: Citrate <=> Isocitrate (R01324, EC 4.2.1.3). Catalysed by aconitate hydratase: acnA.
3. Isocitrate => 2-Oxoglutarate. Isocitrate + NADP+ <=> Oxalosuccinate + NADPH + H+ (R01899, EC 1.1.1.42). Catalysed by isocitrate dehydrogenase: icd (lpp0878). Then: Oxalosuccinate <=> 2-Oxoglutarate + CO2 (R00268, EC 1.1.1.42). Catalysed by isocitrate dehydrogenase: icd. Alternatively: Isocitrate + NADP+ <=> 2-Oxoglutarate + CO2 + NADPH + H+ (R00267, EC 1.1.1.42). Catalysed by isocitrate dehydrogenase: icd.
4. 2-Oxoglutarate + Enzyme N6-(lipoyl)lysine => [Dihydrolipoyllysine-residue succinyltransferase] S-succinyldihydrolipoyllysine. 2-Oxoglutarate + Thiamin diphosphate <=> 3-Carboxy-1-hydroxypropyl-ThPP + CO2 (R00621, EC 1.2.4.2). Catalysed by 2-oxoglutarate dehydrogenase E1 component: sucA (lpp0597). Then: 3-Carboxy-1-hydroxypropyl-ThPP + Enzyme N6-(lipoyl)lysine <=> [Dihydrolipoyllysine-residue succinyltransferase] S-succinyldihydrolipoyllysine + Thiamin diphosphate (R03316, EC 1.2.4.2). Catalysed by 2-oxoglutarate dehydrogenase E1 component: sucA. Alternatively: 2-Oxoglutarate + Enzyme N6-(lipoyl)lysine <=> [Dihydrolipoyllysine-residue succinyltransferase] S-succinyldihydrolipoyllysine + CO2 (R01700, EC 1.2.4.2). Catalysed by 2-oxoglutarate dehydrogenase E1 component: sucA.
5. [Dihydrolipoyllysine-residue succinyltransferase] S-succinyldihydrolipoyllysine => Succinyl-CoA + Enzyme N6-(dihydrolipoyl)lysine. Succinyl-CoA + Enzyme N6-(dihydrolipoyl)lysine <=> CoA + [Dihydrolipoyllysine-residue succinyltransferase] S-succinyldihydrolipoyllysine (R02570, EC 2.3.1.61). Catalysed by 2-oxoglutarate dehydrogenase E2 component (dihydrolipoamide succinyltransferase): sucB (lpp0598).
6. Enzyme N6-(dihydrolipoyl)lysine => Enzyme N6-(lipoyl)lysine. Enzyme N6-(dihydrolipoyl)lysine + NAD+ <=> Enzyme N6-(lipoyl)lysine + NADH + H+ (R07618, EC 1.8.1.4). Catalysed by dihydrolipoyl dehydrogenase: lpd (lpp1459).
* Alternative to steps 4-5: 2-Oxoglutarate <=> Succinyl-CoA. 2 Reduced ferredoxin + Succinyl-CoA + CO2 + 2 H+ <=> 2 Oxidized ferredoxin + 2-Oxoglutarate + CoA (R01197, EC 1.2.7.11, 1.2.7.3). Catalysed by 2-oxoglutarate/2-oxoacid ferredoxin oxidoreductase subunit alpha: lpp1009; 2-oxoglutarate/2-oxoacid ferredoxin oxidoreductase subunit beta: lpp1010.
7. Succinyl-CoA <=> Succinate. ATP + Succinate + CoA <=> ADP + Orthophosphate + Succinyl-CoA (R00405, EC 6.2.1.5). Catalysed by succinyl-CoA synthetase alpha subunit: sucD (lpp0600); succinyl-CoA synthetase beta subunit: sucC (lpp0599).
8. Succinate <=> Fumarate. Quinone + Succinate <=> Hydroquinone + Fumarate (R02164, EC 1.3.5.1). Catalysed by succinate dehydrogenase flavoprotein subunit: sdhA (lpp0595); succinate dehydrogenase iron-sulfur subunit: sdhB (lpp0596); succinate dehydrogenase cytochrome b subunit: sdhC (lpp0593); succinate dehydrogenase membrane anchor subunit: sdhD (lpp0594).
9. Fumarate <=> (S)-Malate. (S)-Malate <=> Fumarate + H2O (R01082, EC 4.2.1.2). Catalysed by fumarate hydratase, class II: fumC (lpp3005).
10. (S)-Malate <=> Oxaloacetate. (S)-Malate + NAD+ <=> Oxaloacetate + NADH + H+ (R00342, EC 1.1.1.37). Catalysed by malate dehydrogenase: mdh (lpp2301).

Methylcitrate cycle (module M00982, complete in this genome):
1. Oxaloacetate + Propanoyl-CoA <=> 2-Methylcitrate. 2-Methylcitrate + CoA <=> Propanoyl-CoA + Oxaloacetate + H2O (R00931, EC 2.3.3.5). Catalysed by 2-methylcitrate synthase: prpC.
2. 2-Methylcitrate => 2-Methyl-trans-aconitate. Reaction R11263. No gene is listed for this step.
3. 2-Methyl-trans-aconitate => (Z)-But-2-ene-1,2,3-tricarboxylate. Reaction R11264. No gene is listed for this step.
* Alternative to steps 2-3: 2-Methylcitrate => (Z)-But-2-ene-1,2,3-tricarboxylate. 2-Methylcitrate <=> (Z)-But-2-ene-1,2,3-tricarboxylate + H2O (R04424, EC 4.2.1.79). Catalysed by 2-methylcitrate dehydratase: prpD (lpp1486).
4. (Z)-But-2-ene-1,2,3-tricarboxylate <=> (2S,3R)-3-Hydroxybutane-1,2,3-tricarboxylate. (2S,3R)-3-Hydroxybutane-1,2,3-tricarboxylate <=> (Z)-But-2-ene-1,2,3-tricarboxylate + H2O (R04425, EC 4.2.1.99). Catalysed by aconitate hydratase A / 2-methylisocitrate dehydratase: acnA.
5. (2S,3R)-3-Hydroxybutane-1,2,3-tricarboxylate <=> Succinate. (2S,3R)-3-Hydroxybutane-1,2,3-tricarboxylate <=> Pyruvate + Succinate (R00409, EC 4.1.3.30). Catalysed by methylisocitrate lyase: lpp0054.
6. Succinate <=> Fumarate. Reaction R02164 (sdhA, sdhB, sdhC, sdhD), as in step 8 of module M00009.
7. Fumarate <=> (S)-Malate. Reaction R01082 (fumC), as in step 9 of module M00009.
8. (S)-Malate <=> Oxaloacetate. Reaction R00342 (mdh), as in step 10 of module M00009.

Entner-Doudoroff pathway, glucose-6P => glyceraldehyde-3P + pyruvate (module M00008, complete in this genome):
1. beta-D-Glucose 6-phosphate => D-Glucono-1,5-lactone 6-phosphate. beta-D-Glucose 6-phosphate + NADP+ <=> D-Glucono-1,5-lactone 6-phosphate + NADPH + H+ (R02736, EC 1.1.1.363, 1.1.1.49). Catalysed by glucose-6-phosphate 1-dehydrogenase: zwf (lpp0483).
2. D-Glucono-1,5-lactone 6-phosphate => 6-Phospho-D-gluconate. D-Glucono-1,5-lactone 6-phosphate + H2O <=> 6-Phospho-D-gluconate (R02035, EC 3.1.1.31). Catalysed by 6-phosphogluconolactonase: pgl (lpp0484).
3. 6-Phospho-D-gluconate => 2-Dehydro-3-deoxy-6-phospho-D-gluconate. 6-Phospho-D-gluconate <=> 2-Dehydro-3-deoxy-6-phospho-D-gluconate + H2O (R02036, EC 4.2.1.12). Catalysed by phosphogluconate dehydratase: edd (lpp0485).
4. 2-Dehydro-3-deoxy-6-phospho-D-gluconate <=> D-Glyceraldehyde 3-phosphate + Pyruvate (R05605, EC 4.1.2.14). Catalysed by 2-dehydro-3-deoxyphosphogluconate aldolase / (4S)-4-hydroxy-2-oxoglutarate aldolase: eda (lpp0487), lpp1001.

Glycine cleavage system (module M00621, complete in this genome):
1. Glycine + Lipoylprotein <=> [Protein]-S8-aminomethyldihydrolipoyllysine + CO2 (R03425, EC 1.4.4.2). Catalysed by glycine cleavage system P protein (glycine dehydrogenase) subunit 1: gcsA (lpp0130); glycine cleavage system P protein (glycine dehydrogenase) subunit 2: gcsB (lpp0128).
2. [Protein]-S8-aminomethyldihydrolipoyllysine + Tetrahydrofolate <=> Dihydrolipoylprotein + 5,10-Methylenetetrahydrofolate + Ammonia (R04125, EC 2.1.2.10). Catalysed by glycine cleavage system T protein (aminomethyltransferase): gcvT (lpp0132).
3. Dihydrolipoylprotein => Lipoylprotein. Dihydrolipoylprotein + NAD+ <=> Lipoylprotein + NADH + H+ (R03815, EC 1.8.1.4). Catalysed by dihydrolipoyl dehydrogenase: lpd.
4. From the substrate of step 2: Glycine + Tetrahydrofolate => Ammonia + 5,10-Methylenetetrahydrofolate. Glycine + Tetrahydrofolate + NAD+ <=> 5,10-Methylenetetrahydrofolate + Ammonia + CO2 + NADH + H+ (R01221, EC 1.4.1.27). Catalysed by glycine cleavage system P protein (glycine dehydrogenase) subunit 1: gcsA; glycine cleavage system P protein (glycine dehydrogenase) subunit 2: gcsB; dihydrolipoyl dehydrogenase: lpd; glycine cleavage system T protein (aminomethyltransferase): gcvT; glycine cleavage system H protein: gcvH (lpp0131).

Phosphate acetyltransferase-acetate kinase pathway, acetyl-CoA => acetate (module M00579, complete in this genome):
1. Acetyl-CoA <=> Acetyl phosphate. Acetyl-CoA + Orthophosphate <=> CoA + Acetyl phosphate (R00230, EC 2.3.1.8). Catalysed by phosphate acetyltransferase: pta (lpp2215).
2. Acetyl phosphate <=> Acetate. ATP + Acetate <=> ADP + Acetyl phosphate (R00315, EC 2.7.2.1). Catalysed by acetate kinase: ack (lpp2216).

Reductive citrate cycle (Arnon-Buchanan cycle) (module M00173, partly present):
1. Acetyl-CoA <=> Pyruvate. 2 Reduced ferredoxin + Acetyl-CoA + CO2 + 2 H+ <=> 2 Oxidized ferredoxin + Pyruvate + CoA (R01196, EC 1.2.7.11). Catalysed by 2-oxoglutarate/2-oxoacid ferredoxin oxidoreductase subunit alpha: lpp1009; 2-oxoglutarate/2-oxoacid ferredoxin oxidoreductase subunit beta: lpp1010.
2. Pyruvate => Phosphoenolpyruvate. ATP + Pyruvate + H2O <=> AMP + Phosphoenolpyruvate + Orthophosphate (R00199, EC 2.7.9.2). Catalysed by pyruvate, water dikinase: ppsA (lpp0867).
3. Phosphoenolpyruvate => Oxaloacetate. Orthophosphate + Oxaloacetate <=> H2O + Phosphoenolpyruvate + CO2 (R00345, EC 4.1.1.31). Catalysed by phosphoenolpyruvate carboxylase: lpp1572.
* Alternative to steps 2-3: Pyruvate => Oxaloacetate. ATP + Pyruvate + HCO3- <=> ADP + Orthophosphate + Oxaloacetate (R00344, EC 6.4.1.1). Catalysed by pyruvate carboxylase subunit A: lpp2718; pyruvate carboxylase subunit B: dcoA (lpp0531).
4. Oxaloacetate <=> (S)-Malate. Reaction R00342 (mdh), as in step 10 of module M00009.
5. (S)-Malate <=> Fumarate. Reaction R01082 (fumC), as in step 9 of module M00009.
6. Fumarate <=> Succinate. Reaction R02164 (sdhA, sdhB, sdhC, sdhD), as in step 8 of module M00009.
7. Succinate <=> Succinyl-CoA. Reaction R00405 (sucD, sucC), as in step 7 of module M00009.
8. Succinyl-CoA <=> 2-Oxoglutarate. Reaction R01197 (lpp1009, lpp1010), as in the alternative to steps 4-5 of module M00009.
9. 2-Oxoglutarate <=> Isocitrate. Reaction R00267 (icd), as in step 3 of module M00009.
10. Isocitrate => cis-Aconitate. Reaction R01900 (acnA), as in step 2 of module M00009.
11. cis-Aconitate => Citrate. Reaction R01325 (acnA), as in step 2 of module M00009.
12. Citrate => (3S)-Citryl-CoA. Reaction R01322. No gene is listed for this step.
13. (3S)-Citryl-CoA => Oxaloacetate + Acetyl-CoA. Reaction R00354. No gene is listed for this step.

Reductive pentose phosphate cycle (Calvin cycle) (module M00165, partly present):
1. CO2 + D-Ribulose 1,5-bisphosphate => 3-Phospho-D-glycerate. Reaction R00024. No gene is listed for this step.
2. 3-Phospho-D-glycerate <=> 3-Phospho-D-glyceroyl phosphate. Reaction R01512 (pgk), as in step 7 of module M00001.
3. 3-Phospho-D-glyceroyl phosphate <=> D-Glyceraldehyde 3-phosphate. Reaction R01061 (gap), as in step 6 of module M00001.
4. D-Glyceraldehyde 3-phosphate <=> Glycerone phosphate. Reaction R01015 (tpi), as in step 5 of module M00001.
5. D-Glyceraldehyde 3-phosphate + Glycerone phosphate <=> D-Fructose 1,6-bisphosphate. Reaction R01068 (lpp0535), as in step 4 of module M00001.
6. D-Fructose 1,6-bisphosphate => D-Fructose 6-phosphate. Reaction R00762. No gene is listed for this step.
7. D-Fructose 6-phosphate + D-Glyceraldehyde 3-phosphate <=> D-Erythrose 4-phosphate + D-Xylulose 5-phosphate (R01067, EC 2.2.1.1). Catalysed by transketolase: tkt (lpp0154).
8. D-Erythrose 4-phosphate + Glycerone phosphate => Sedoheptulose 1,7-bisphosphate. Sedoheptulose 1,7-bisphosphate <=> Glycerone phosphate + D-Erythrose 4-phosphate (R01829, EC 4.1.2.13). Catalysed by fructose-bisphosphate aldolase, class I: lpp0535.
9. From the product of step 7: D-Erythrose 4-phosphate + D-Fructose 6-phosphate <=> Sedoheptulose 7-phosphate + D-Glyceraldehyde 3-phosphate. Reaction R08575. No gene is listed for this step.
10. From the product of step 8: Sedoheptulose 1,7-bisphosphate => Sedoheptulose 7-phosphate. Reaction R01845. No gene is listed for this step.
11. Sedoheptulose 7-phosphate + D-Glyceraldehyde 3-phosphate <=> D-Ribose 5-phosphate + D-Xylulose 5-phosphate (R01641, EC 2.2.1.1). Catalysed by transketolase: tkt.
12. D-Ribose 5-phosphate <=> D-Ribulose 5-phosphate (R01056, EC 5.3.1.6). Catalysed by ribose 5-phosphate isomerase A: lpp0108.
13. From the product of step 11: D-Xylulose 5-phosphate <=> D-Ribulose 5-phosphate. D-Ribulose 5-phosphate <=> D-Xylulose 5-phosphate (R01529, EC 5.1.3.1). Catalysed by ribulose-phosphate 3-epimerase: rpe (lpp0721).
14. D-Ribulose 5-phosphate => D-Ribulose 1,5-bisphosphate. Reaction R01523. No gene is listed for this step.

Further reactions:
* Acetyl-CoA => Malonyl-CoA. ATP + Acetyl-CoA + HCO3- <=> ADP + Orthophosphate + Malonyl-CoA (R00742, EC 6.4.1.2). Catalysed by acetyl-CoA carboxylase, biotin carboxylase subunit: accC (lpp0528); acetyl-CoA carboxylase carboxyl transferase subunit alpha: accA (lpp0849); acetyl-CoA carboxylase carboxyl transferase subunit beta: accD (lpp1295); acetyl-CoA carboxylase biotin carboxyl carrier protein: accB (lpp0529).
* 3-Hydroxypropionyl-CoA => Propenoyl-CoA. 3-Hydroxypropionyl-CoA <=> Propenoyl-CoA + H2O (R03045, EC 4.2.1.17). Catalysed by 3-hydroxyacyl-CoA dehydrogenase / enoyl-CoA hydratase / 3-hydroxybutyryl-CoA epimerase: lpp1554.
* Crotonoyl-CoA <=> (S)-3-Hydroxybutanoyl-CoA. (S)-3-Hydroxybutanoyl-CoA <=> Crotonoyl-CoA + H2O (R03026, EC 4.2.1.150, 4.2.1.17). Catalysed by short-chain-enoyl-CoA hydratase: lpp0932; 3-hydroxyacyl-CoA dehydrogenase / enoyl-CoA hydratase / 3-hydroxybutyryl-CoA epimerase: lpp1554.
* (S)-3-Hydroxybutanoyl-CoA <=> Acetoacetyl-CoA. (S)-3-Hydroxybutanoyl-CoA + NAD+ <=> Acetoacetyl-CoA + NADH + H+ (R01975, EC 1.1.1.35). Catalysed by 3-hydroxyacyl-CoA dehydrogenase / enoyl-CoA hydratase / 3-hydroxybutyryl-CoA epimerase: lpp1554; 3-hydroxyacyl-CoA dehydrogenase: lpp1306.
* Acetoacetyl-CoA <=> Acetyl-CoA. 2 Acetyl-CoA <=> CoA + Acetoacetyl-CoA (R00238, EC 2.3.1.9). Catalysed by acetyl-CoA C-acetyltransferase: lpp1555, lpp1788.
* Acetoacetyl-CoA <=> (R)-3-Hydroxybutanoyl-CoA. (R)-3-Hydroxybutanoyl-CoA + NADP+ <=> Acetoacetyl-CoA + NADPH + H+ (R01977, EC 1.1.1.36). Catalysed by acetoacetyl-CoA reductase: lpp0620, lpp0621, lpp2322.
* Glycine => L-Serine. 5,10-Methylenetetrahydrofolate + Glycine + H2O <=> Tetrahydrofolate + L-Serine (R00945, EC 2.1.2.1). Catalysed by glycine hydroxymethyltransferase: glyA (lpp0791).
* beta-D-Glucose 6-phosphate => D-Glucono-1,5-lactone 6-phosphate. beta-D-Glucose 6-phosphate + NAD+ <=> D-Glucono-1,5-lactone 6-phosphate + NADH + H+ (R10907, EC 1.1.1.363). Catalysed by glucose-6-phosphate 1-dehydrogenase: zwf.
* (S)-Malate <=> Pyruvate. (S)-Malate + NAD+ <=> Pyruvate + CO2 + NADH + H+ (R00214, EC 1.1.1.38). Catalysed by malate dehydrogenase (oxaloacetate-decarboxylating): sfcA (lpp1243), lpp3043.
* Acetate => Acetyl-CoA. ATP + Acetate + CoA <=> AMP + Diphosphate + Acetyl-CoA (R00235, EC 6.2.1.1). Catalysed by acetyl-CoA synthetase: acsB (lpp0141).
* 10-Formyltetrahydrofolate => 5,10-Methenyltetrahydrofolate. 5,10-Methenyltetrahydrofolate + H2O <=> 10-Formyltetrahydrofolate + H+ (R01655, EC 3.5.4.9). Catalysed by methylenetetrahydrofolate dehydrogenase (NADP+) / methenyltetrahydrofolate cyclohydrolase: FolD (lpp1261).
* 5,10-Methenyltetrahydrofolate => 5,10-Methylenetetrahydrofolate. 5,10-Methylenetetrahydrofolate + NADP+ <=> 5,10-Methenyltetrahydrofolate + NADPH (R01220, EC 1.5.1.5). Catalysed by methylenetetrahydrofolate dehydrogenase (NADP+) / methenyltetrahydrofolate cyclohydrolase: FolD.
* Propanoyl-CoA => Propenoyl-CoA. Electron-transferring flavoprotein + Propanoyl-CoA <=> Reduced electron-transferring flavoprotein + Propenoyl-CoA (R04432, EC 1.3.8.1). Catalysed by butyryl-CoA dehydrogenase: lpp0931.
* 3-Oxopropanoate => Acetyl-CoA. 3-Oxopropanoate + CoA + NAD+ <=> Acetyl-CoA + CO2 + NADH + H+ (R00705, EC 1.2.1.18, 1.2.1.27). Catalysed by malonate-semialdehyde dehydrogenase (acetylating) / methylmalonate-semialdehyde dehydrogenase: lpp0143.
* 3-Oxopropanoate => Acetyl-CoA. 3-Oxopropanoate + CoA + NADP+ <=> Acetyl-CoA + CO2 + NADPH + H+ (R00706, EC 1.2.1.18). Catalysed by malonate-semialdehyde dehydrogenase (acetylating) / methylmalonate-semialdehyde dehydrogenase: lpp0143.
* (S)-Malate <=> Pyruvate + CO2. (S)-Malate + NADP+ <=> Pyruvate + CO2 + NADPH + H+ (R00216, EC 1.1.1.40). Catalysed by malate dehydrogenase (oxaloacetate-decarboxylating)(NADP+): lpp0705.
* 3-Phosphonooxypyruvate => O-Phospho-L-serine. O-Phospho-L-serine + 2-Oxoglutarate <=> 3-Phosphonooxypyruvate + L-Glutamate (R04173, EC 2.6.1.52). Catalysed by phosphoserine aminotransferase: serC (lpp1373).
* O-Acetyl-L-serine + Hydrogen sulfide => L-Cysteine. O-Acetyl-L-serine + Hydrogen sulfide <=> L-Cysteine + Acetate (R00897, EC 2.5.1.47). Catalysed by cysteine synthase: cysK (lpp3022).
* D-Ribose 5-phosphate <=> 5-Phospho-alpha-D-ribose 1-diphosphate. ATP + D-Ribose 5-phosphate <=> AMP + 5-Phospho-alpha-D-ribose 1-diphosphate (R01049, EC 2.7.6.1). Catalysed by ribose-phosphate pyrophosphokinase: prs (lpp0607), lpp2358.
* Pyruvate => Acetyl-CoA. Pyruvate + CoA + NAD+ <=> Acetyl-CoA + CO2 + NADH + H+ (R00209, EC 1.2.1.104). Catalysed by pyruvate dehydrogenase E1 component: aceE (lpp1461); dihydrolipoyl dehydrogenase: lpd; pyruvate dehydrogenase E2 component (dihydrolipoyllysine-residue acetyltransferase): aceF (lpp1460).
* Butanoyl-CoA => Crotonoyl-CoA. Butanoyl-CoA + FAD <=> FADH2 + Crotonoyl-CoA (R01175, EC 1.3.8.1). Catalysed by butyryl-CoA dehydrogenase: lpp0931.
* (S)-3-Hydroxybutanoyl-CoA <=> Acetoacetyl-CoA. (S)-3-Hydroxybutanoyl-CoA + NADP+ <=> Acetoacetyl-CoA + NADPH + H+ (R01976, EC 1.1.1.157). Catalysed by 3-hydroxybutyryl-CoA dehydrogenase: lpp1923.
* 2-Oxoglutarate => Succinyl-CoA. 2-Oxoglutarate + CoA + NAD+ <=> Succinyl-CoA + CO2 + NADH + H+ (R08549, EC 1.2.1.105). Catalysed by 2-oxoglutarate dehydrogenase E1 component: sucA; dihydrolipoyl dehydrogenase: lpd; 2-oxoglutarate dehydrogenase E2 component (dihydrolipoamide succinyltransferase): sucB.
* alpha-D-Glucose 6-phosphate <=> beta-D-Fructose 6-phosphate (R02740, EC 5.3.1.9). Catalysed by glucose-6-phosphate isomerase: gpi.
* L-Serine => Ammonia + Pyruvate. L-Serine <=> Pyruvate + Ammonia (R00220, EC 4.3.1.17). Catalysed by L-serine dehydratase: sdhL (lpp0854).
* Formate => CO2. Formate + NAD+ <=> H+ + CO2 + NADH (R00519, EC 1.17.1.9). Catalysed by formate dehydrogenase: lpp0359.

Modules complete in this genome:
* Citrate cycle, first carbon oxidation, oxaloacetate => 2-oxoglutarate (M00010)
* Citrate cycle, second carbon oxidation, 2-oxoglutarate => oxaloacetate (M00011)
* Glycolysis, core module involving three-carbon compounds (M00002)
* PRPP biosynthesis, ribose-5P => PRPP (M00005)
* Glycolysis (Embden-Meyerhof pathway), glucose => pyruvate (M00001)
* Entner-Doudoroff pathway, glucose-6P => glyceraldehyde-3P + pyruvate (M00008)
* Citrate cycle (TCA cycle, Krebs cycle) (M00009)
* Glycine cleavage system (M00621)
* Phosphate acetyltransferase-acetate kinase pathway, acetyl-CoA => acetate (M00579)
* CAM (Crassulacean acid metabolism), dark (M00168)
* Pyruvate oxidation, pyruvate => acetyl-CoA (M00307)
* Methylcitrate cycle (M00982)
